585528.15 (emmamglass/bacterialvaginosis_interactions): Folate biosynthesis
Organism: Gardnerella vaginalis ATCC 14018 = JCM 11026
9 reactions and 5 genes.
The model file names no subsystems; reactions are grouped by the subsystem or pathway that their identifiers have in BiGG, VMH, KEGG or MetaCyc, so a group may be only a fragment of its pathway.
Gene identifiers with a prefix, such as hco:LOKO_02855, appear to be sequence matches in KEGG and can belong to other species.

reaction | equation | compartment | EC | gene rule | PMID
rxn20499_c: Aminodeoxychorismate Synthase | L-Glutamine + Chorismate <=> ADC + L-Glutamate | cytosol | 2.6.1.85 | hco:LOKO_02855 or rha:RHA1_ro06665 | -
rxn19488_c: 7,8-dihydrofolate synthetase | Dihydropteroate + ATP + L-Glutamate => ADP + Phosphate + H+ + Dihydrofolate | cytosol | 6.3.2.12, 6.3.2.17 | gvg:HMPREF0421_21186 | -
rxn03841_c: 4-amino-4-deoxychorismate pyruvate-lyase | ADC => Pyruvate + H+ + ABEE | cytosol | 4.1.3.38 | - | -
rxn30368_c: Dihydroneopterin Aldolase | Dihydroneopterin <=> Glycolaldehyde + 6-hydroxymethyl dihydropterin | cytosol | 4.1.2.25 | gvg:HMPREF0421_20443 | -
rxn30396_c: 2-amino-4-hydroxy-6-hydroxymethyldihydropteridine diphosphokinase | 6-hydroxymethyl dihydropterin + ATP <=> 2-Amino-4-hydroxy-6-hydroxymethyl-7-8-dihydropteridinediphosphate + AMP + 2 H+ | cytosol | 2.7.6.3 | gvg:HMPREF0421_20443 | -
rxn00302_c: Gtp 8,9-Hydrolase | H2O + GTP => Formamidopyrimidine nucleoside triphosphate + H+ | cytosol | 3.5.4.16 | ful:C4N20_06915 | -
rxn03419_c: Formamidopyrimidine Nucleoside Triphosphate Amidohydrolase | H2O + Formamidopyrimidine nucleoside triphosphate <=> 2,5-Diaminopyrimidine nucleoside triphosphate + Formate + H+ | cytosol | 3.5.4.16 | ful:C4N20_06915 | -
rxn03421_c: 2,5-Diaminopyrimidine Nucleoside Triphosphate Mutase | 2,5-Diaminopyrimidine nucleoside triphosphate <=> 2,5-Diamino-6-(5'-triphosphoryl-3',4'-trihydroxy-2'-oxopentyl)- amino-4-oxopyrimidine | cytosol | 3.5.4.16 | ful:C4N20_06915 | -
rxn03174_c: 2-Amino-4-Hydroxy-6-(Erythro-1,2,3-Trihydroxypropyl) Dihydropteridine Triphosphate Hydrolase | 2,5-Diamino-6-(5'-triphosphoryl-3',4'-trihydroxy-2'-oxopentyl)- amino-4-oxopyrimidine => 7,8-Dihydroneopterin 3'-triphosphate + H2O | cytosol | 3.5.4.16 | ful:C4N20_06915 | -

Genes: hco:LOKO_02855, rha:RHA1_ro06665, gvg:HMPREF0421_20443, ful:C4N20_06915, gvg:HMPREF0421_21186